One subsystem of AGORA2 Streptococcus pneumoniae GA47794, a genome-scale metabolic model of Streptococcus pneumoniae GA47794, version 2.01: 142 reactions and 119 genes.

- 4-Aminobenzoate [extracellular space] + H+ [extracellular space] → 4-Aminobenzoate [cytosol] + H+ [cytosol]. 4-aminobenzoic acid transport via proton symport, no gene assigned.
- Acetaldehyde [extracellular space] ⇌ Acetaldehyde [cytosol]. Acetaldehyde Reversible Transport, no gene assigned. MetaNetX MNXR95212.
- N-acetyl-D-glucosamine [extracellular space] + H+ [extracellular space] → N-acetyl-D-glucosamine [cytosol] + H+ [cytosol]. N-acetylglucosamine transport via proton symport irreversible, no gene assigned.
- N-acetyl-D-glucosamine [extracellular space] + Phosphoenolpyruvate [cytosol] → N-acetyl-D-glucosamine 6-phosphate(2-) [cytosol] + Pyruvate [cytosol]. N-Acetyl-D-glucosamine transport via PEP:Pyr PTS (EC 2.7.1.69), encoded by CN84_RS08195 and unknown gene and CN84_RS10670 and CN84_RS10670. MetaNetX MNXR81468.
- N-acetylneuraminate [extracellular space] + ATP [cytosol] + H2O [cytosol] → N-acetylneuraminate [cytosol] + ADP [cytosol] + H+ [cytosol] + phosphate [cytosol]. N-acetylneuraminic acid uptake via ABC transporter, no gene assigned.
- Acetate [extracellular space] ⇌ Acetate [cytosol]. acetate transporter, no gene assigned.
- Adenine [extracellular space] + H+ [extracellular space] → Adenine [cytosol] + H+ [cytosol]. adenine transport in via proton symport, no gene assigned.
- L-alanyl-L-aspartate [extracellular space] + ATP [cytosol] + H2O [cytosol] → ADP [cytosol] + L-alanyl-L-aspartate [cytosol] + H+ [cytosol] + phosphate [cytosol]. L-alanyl-L-aspartate transport via ABC system, encoded by CN84_RS11580 or CN84_RS11590 or (CN84_RS13945 or CN84_RS09970 or CN84_RS04590 or CN84_RS11600 or CN84_RS06765). MetaNetX MNXR66728.
- L-alanyl-L-glutamine [extracellular space] + ATP [cytosol] + H2O [cytosol] → ADP [cytosol] + L-alanyl-L-glutamine [cytosol] + H+ [cytosol] + phosphate [cytosol]. L-alanyl-L-glutamine transport via ABC system, encoded by CN84_RS11580 or CN84_RS11590 or (CN84_RS09970 or CN84_RS13945 or CN84_RS04590 or CN84_RS06765 or CN84_RS11600). MetaNetX MNXR66733.
- L-alanyl-L-glutamate [extracellular space] + ATP [cytosol] + H2O [cytosol] → ADP [cytosol] + L-alanyl-L-glutamate [cytosol] + H+ [cytosol] + phosphate [cytosol]. L-alanyl-L-glutamate transport via ABC system, encoded by CN84_RS11580 or CN84_RS11590 or (CN84_RS13945 or CN84_RS09970 or CN84_RS11600 or CN84_RS06765 or CN84_RS04590). MetaNetX MNXR27782.
- L-alanylglycine [extracellular space] + ATP [cytosol] + H2O [cytosol] → ADP [cytosol] + L-alanylglycine [cytosol] + H+ [cytosol] + phosphate [cytosol]. L-alanylglycine transport via ABC system, encoded by CN84_RS11580 or CN84_RS11590 or (CN84_RS13945 or CN84_RS09970 or CN84_RS11600 or CN84_RS06765 or CN84_RS04590). MetaNetX MNXR66734.
- L-alanyl-L-histidine [extracellular space] + ATP [cytosol] + H2O [cytosol] → ADP [cytosol] + L-alanyl-L-histidine [cytosol] + H+ [cytosol] + phosphate [cytosol]. L-alanyl-L-histidine transport via ABC system, encoded by CN84_RS11580 or CN84_RS11590 or (CN84_RS06765 or CN84_RS11600 or CN84_RS04590 or CN84_RS13945 or CN84_RS09970). MetaNetX MNXR66735.
- L-alanyl-L-leucine [extracellular space] + ATP [cytosol] + H2O [cytosol] → ADP [cytosol] + L-alanyl-L-leucine [cytosol] + H+ [cytosol] + phosphate [cytosol]. L-alanyl-L-leucine transport via ABC system, encoded by CN84_RS11580 or CN84_RS11590 or (CN84_RS04590 or CN84_RS06765 or CN84_RS11600 or CN84_RS13945 or CN84_RS09970). MetaNetX MNXR66736.
- L-alanyl-L-threonine [extracellular space] + ATP [cytosol] + H2O [cytosol] → ADP [cytosol] + L-alanyl-L-threonine [cytosol] + H+ [cytosol] + phosphate [cytosol]. L-alanyl-L-threonine transport via ABC system, encoded by CN84_RS11580 or CN84_RS11590 or (CN84_RS11600 or CN84_RS06765 or CN84_RS04590 or CN84_RS13945 or CN84_RS09970). MetaNetX MNXR79909.
- L-alanine [extracellular space] + H+ [extracellular space] ⇌ L-alanine [cytosol] + H+ [cytosol]. L-Alanine Reversible Transport via Proton Symport, no gene assigned. MetaNetX MNXR95704.
- Arbutin [extracellular space] + Phosphoenolpyruvate [cytosol] → Arbutin 6-phosphate [cytosol] + Pyruvate [cytosol]. arbutin transport via PEP:Pyr PTS, encoded by CN84_RS05520 and CN84_RS05520 and unknown gene and CN84_RS08195 and CN84_RS05520. MetaNetX MNXR27756.
- L-arabinose [extracellular space] + ATP [cytosol] + H2O [cytosol] → ADP [cytosol] + L-arabinose [cytosol] + H+ [cytosol] + phosphate [cytosol]. L-arabinose transport via ABC system (EC 3.6.3.17), encoded by ((CN84_RS11625 or CN84_RS13230 or CN84_RS11125) and (CN84_RS11130 or CN84_RS03400 or CN84_RS11630) and (CN84_RS11135 or CN84_RS11635)) or CN84_RS10230. MetaNetX MNXR774.
- L-arginine [extracellular space] + ATP [cytosol] + H2O [cytosol] → ADP [cytosol] + L-arginine [cytosol] + H+ [cytosol] + phosphate [cytosol]. L-arginine transport via ABC system (EC 3.6.3.21), encoded by 760848.3.725_30.peg. MetaNetX MNXR785.
- L-arginine [extracellular space] + Ornithine [cytosol] ⇌ L-arginine [cytosol] + Ornithine [extracellular space]. Y+Lat2 Utilized Transport, encoded by 760848.3.2023.peg. MetaNetX MNXR30738.
- L-arginine [extracellular space] + H+ [extracellular space] → L-arginine [cytosol] + H+ [cytosol]. L arginine transport in via proton symport, no gene assigned. MetaNetX MNXR786.
- L-asparagine [extracellular space] + H+ [extracellular space] ⇌ L-asparagine [cytosol] + H+ [cytosol]. L-asparagine reversible transport via proton symport, no gene assigned. MetaNetX MNXR849.
- L-aspartate [extracellular space] + H+ [extracellular space] ⇌ L-aspartate [cytosol] + H+ [cytosol]. L-aspartate reversible transport via proton symport, no gene assigned. MetaNetX MNXR873.
- ATP [cytosol] + Biotin [extracellular space] + H2O [cytosol] → ADP [cytosol] + Biotin [cytosol] + H+ [cytosol] + phosphate [cytosol]. Biotin transport via ABC system, encoded by 760848.3.691_16.peg. MetaNetX MNXR27598.
- calcium(2+) [extracellular space] + H+ [cytosol] → calcium(2+) [cytosol] + H+ [extracellular space]. Calcium transport via proton antiport, irreversible, no gene assigned. MetaNetX MNXR1036.
- ATP [cytosol] + Cadmium [cytosol] + H2O [cytosol] → ADP [cytosol] + Cadmium [extracellular space] + H+ [cytosol] + phosphate [cytosol]. cadmium transport out via ABC system (EC 3.6.3.3, 3.6.3.46), encoded by CN84_RS06200 or CN84_RS12930. MetaNetX MNXR19981.
- Cadmium [cytosol] + H+ [extracellular space] + potassium [extracellular space] ⇌ Cadmium [extracellular space] + H+ [cytosol] + potassium [cytosol]. cadmium transport out via antiport, reversible, encoded by CN84_RS11435. MetaNetX MNXR79902.
- potassium [extracellular space] ⇌ potassium [cytosol]. potassium transport via uniport reversible (facilitated diffusion), no gene assigned. MetaNetX MNXR3189.
- H+ [extracellular space] + potassium [cytosol] → H+ [cytosol] + potassium [extracellular space]. potassium proton antiporter irreversible, encoded by (CN84_RS05090 or CN84_RS03350) or (CN84_RS03355 or CN84_RS05095).
- H+ [extracellular space] + potassium [extracellular space] + Zinc [cytosol] ⇌ H+ [cytosol] + potassium [cytosol] + Zinc [extracellular space]. Zinc transport out via antiport, encoded by CN84_RS11435. MetaNetX MNXR27629.
- ATP [cytosol] + H2O [cytosol] + Zinc [extracellular space] → ADP [cytosol] + H+ [cytosol] + phosphate [cytosol] + Zinc [cytosol]. zinc transport via ABC system (EC 3.6.3.5), encoded by CN84_RS13265 and CN84_RS13260 and unknown gene. MetaNetX MNXR5385.
- cellobiose [extracellular space] + Phosphoenolpyruvate [cytosol] → 6-Phospho-beta-D-glucosyl-(1,4)-D-glucose [cytosol] + Pyruvate [cytosol]. cellobiose transport via PEPPyr PTS, encoded by ((CN84_RS04125 or CN84_RS12405 or CN84_RS11205 or CN84_RS11185 or CN84_RS05065) and (CN84_RS12415 or CN84_RS04115 or CN84_RS11190)) or (CN84_RS11195 or CN84_RS04120 or CN84_RS12410). MetaNetX MNXR66727.
- ATP [cytosol] + L-cysteinylglycine [extracellular space] + H2O [cytosol] → ADP [cytosol] + L-cysteinylglycine [cytosol] + H+ [cytosol] + phosphate [cytosol]. L-cysteinylglycine transport via ABC system, encoded by CN84_RS11580 or CN84_RS11590 or (CN84_RS09970 or CN84_RS13945 or CN84_RS11600 or CN84_RS06765 or CN84_RS04590). MetaNetX MNXR1130.
- CO2 [extracellular space] ⇌ CO2 [cytosol]. CO2 Transporter via Diffusion, no gene assigned. MetaNetX MNXR96810.
- Co2+ [cytosol] ⇌ Co2+ [extracellular space]. cobalt transport in/out via permease (no H+), encoded by CN84_RS03825 or CN84_RS11000. MetaNetX MNXR82021.
- ATP [cytosol] + L-cysteine [extracellular space] + H2O [cytosol] → ADP [cytosol] + L-cysteine [cytosol] + H+ [cytosol] + phosphate [cytosol]. L-cysteine transport via ABC system (EC 3.6.3.21), encoded by 760848.3.129_19.peg or 760848.3.537_19.peg. MetaNetX MNXR1366.
- meso-2,6-Diaminoheptanedioate [extracellular space] + ATP [cytosol] + H2O [cytosol] → meso-2,6-Diaminoheptanedioate [cytosol] + ADP [cytosol] + H+ [cytosol] + phosphate [cytosol]. M-diaminopimelic acid ABC transport, no gene assigned. MetaNetX MNXR1433.
- ATP [cytosol] + Gemcitabine [extracellular space] + H2O [cytosol] → ADP [cytosol] + Gemcitabine [cytosol] + H+ [cytosol] + phosphate [cytosol]. Gemcitabine (2,2-difluorodeoxycytidine) Purine nucleoside ABC transporter, encoded by 760848.3.748_24.peg or 760848.3.749_25.peg.
- 2,2-Difluorodeoxyuridine [cytosol] → 2,2-Difluorodeoxyuridine [extracellular space]. 2,2-Difluorodeoxyuridine export, encoded by 760848.3.748_24.peg or 760848.3.749_25.peg.
- Ethanol [extracellular space] + H+ [extracellular space] ⇌ Ethanol [cytosol] + H+ [cytosol]. ethanol reversible transport via proton symport, no gene assigned.
- ATP [cytosol] + Fe2+ [extracellular space] + H2O [cytosol] → ADP [cytosol] + Fe2+ [cytosol] + H+ [cytosol] + phosphate [cytosol]. iron (II) transport via ABC system, no gene assigned. MetaNetX MNXR2211.
- ATP [cytosol] + Fe3+ [extracellular space] + H2O [cytosol] → ADP [cytosol] + Fe3+ [cytosol] + H+ [cytosol] + phosphate [cytosol]. iron (III) transport via ABC system (EC 3.6.3.30), no gene assigned. MetaNetX MNXR2227.
- ATP [cytosol] + Folate [cytosol] + H2O [cytosol] → ADP [cytosol] + Folate [extracellular space] + H+ [cytosol] + phosphate [cytosol]. Folate Transport by ABCa11, encoded by 760848.3.2096_27.peg or 760848.3.2097_27.peg.
- Formate [extracellular space] ⇌ Formate [cytosol]. formate transport via diffusion, no gene assigned.
- D-Fructose [extracellular space] + Phosphoenolpyruvate [cytosol] → D-Fructose 1-phosphate [cytosol] + Pyruvate [cytosol]. D-fructose transport via PEP:Pyr PTS, encoded by CN84_RS06880 and CN84_RS06880 and CN84_RS06880 and CN84_RS08195 and unknown gene. MetaNetX MNXR82881.
- D-Fructose [extracellular space] ⇌ D-Fructose [cytosol]. Transport of D-Fructose via Uniport, no gene assigned. MetaNetX MNXR99663.
- galactitol [extracellular space] + Phosphoenolpyruvate [cytosol] → Galactitol 1-phosphate [cytosol] + Pyruvate [cytosol]. Galactitol transport via PEP:Pyr PTS, encoded by unknown genes and CN84_RS08195 and unknown gene. MetaNetX MNXR2532.
- ATP [cytosol] + D-Galactose [extracellular space] + H2O [cytosol] → ADP [cytosol] + D-Galactose [cytosol] + H+ [cytosol] + phosphate [cytosol]. D-galactose transport via ABC system (EC 3.6.3.17), no gene assigned. MetaNetX MNXR50923.
- D-Glucosamine [extracellular space] + Phosphoenolpyruvate [cytosol] → D-Glucosamine 6-phosphate [cytosol] + Pyruvate [cytosol]. D-glucosamine transport via PEP:Pyr PTS, encoded by unknown gene and CN84_RS08195. MetaNetX MNXR2545.
- glycolaldehyde [extracellular space] ⇌ glycolaldehyde [cytosol]. Glycoaldehydye reversible transport, no gene assigned. MetaNetX MNXR2566.
- D-glucuronate [extracellular space] + H+ [extracellular space] ⇌ D-glucuronate [cytosol] + H+ [cytosol]. glucuronate transport in via proton symport, no gene assigned. MetaNetX MNXR2684.
- ATP [cytosol] + D-glucose [extracellular space] + H2O [cytosol] → ADP [cytosol] + D-glucose [cytosol] + H+ [cytosol] + phosphate [cytosol]. D-glucose transport via ABC system (EC 3.6.3.17), encoded by ((CN84_RS11625 or CN84_RS13230 or CN84_RS11125) and (CN84_RS03400 or CN84_RS11630 or CN84_RS11130) and (CN84_RS11135 or CN84_RS11635)) or CN84_RS10230. MetaNetX MNXR93922.
- D-glucose [extracellular space] + Phosphoenolpyruvate [cytosol] → D-Glucose 6-phosphate [cytosol] + Pyruvate [cytosol]. D-glucose transport via PEP:Pyr PTS, encoded by (unknown gene and CN84_RS08195 and unknown genes or (CN84_RS06330 and CN84_RS06330). MetaNetX MNXR93928.
- ATP [cytosol] + L-glutamine [extracellular space] + H2O [cytosol] → ADP [cytosol] + L-glutamine [cytosol] + H+ [cytosol] + phosphate [cytosol]. L-glutamine transport via ABC system (EC 3.6.3.21), encoded by 760848.3.1103_24.peg. MetaNetX MNXR2704.
- L-glutamate [extracellular space] + H+ [extracellular space] ⇌ L-glutamate [cytosol] + H+ [cytosol]. L-glutamate transport via proton symport, reversible, no gene assigned. MetaNetX MNXR31615.
- ATP [cytosol] + Glycyl-L-asparagine [extracellular space] + H2O [cytosol] → ADP [cytosol] + Glycyl-L-asparagine [cytosol] + H+ [cytosol] + phosphate [cytosol]. Glycyl-L-asparagine transport via ABC system, encoded by CN84_RS11580 or CN84_RS11590 or (CN84_RS13945 or CN84_RS09970 or CN84_RS04590 or CN84_RS06765 or CN84_RS11600). MetaNetX MNXR66738.
- ATP [cytosol] + Glycyl-L-aspartate [extracellular space] + H2O [cytosol] → ADP [cytosol] + Glycyl-L-aspartate [cytosol] + H+ [cytosol] + phosphate [cytosol]. Glycyl-L-aspartate transport via ABC system, encoded by CN84_RS11580 or CN84_RS11590 or (CN84_RS04590 or CN84_RS06765 or CN84_RS11600 or CN84_RS13945 or CN84_RS09970). MetaNetX MNXR66732.
- ATP [cytosol] + glycine betaine [extracellular space] + H2O [cytosol] → ADP [cytosol] + glycine betaine [cytosol] + H+ [cytosol] + phosphate [cytosol]. Glycine betaine transport via ABC system, encoded by CN84_RS11455 or CN84_RS11450. MetaNetX MNXR2744.
- ATP [cytosol] + Gly-Cys [extracellular space] + H2O [cytosol] → ADP [cytosol] + Gly-Cys [cytosol] + H+ [cytosol] + phosphate [cytosol]. Gly-Cys ABC transporter, encoded by CN84_RS11580 or CN84_RS11590 or (CN84_RS04590 or CN84_RS11600 or CN84_RS06765 or CN84_RS13945 or CN84_RS09970). MetaNetX MNXR29608.
- Glycerol [cytosol] ⇌ Glycerol [extracellular space]. Glycerol Transport via Channel, encoded by CN84_RS13310. MetaNetX MNXR100343.
- ATP [cytosol] + Glycyl-L-glutamine [extracellular space] + H2O [cytosol] → ADP [cytosol] + Glycyl-L-glutamine [cytosol] + H+ [cytosol] + phosphate [cytosol]. Glycyl-L-glutamine transport via ABC system, encoded by CN84_RS11580 or CN84_RS11590 or (CN84_RS04590 or CN84_RS06765 or CN84_RS11600 or CN84_RS13945 or CN84_RS09970). MetaNetX MNXR66739.
- ATP [cytosol] + Glycyl-L-glutamate [extracellular space] + H2O [cytosol] → ADP [cytosol] + Glycyl-L-glutamate [cytosol] + H+ [cytosol] + phosphate [cytosol]. Glycyl-L-glutamate transport via ABC system, encoded by CN84_RS11580 or CN84_RS11590 or (CN84_RS04590 or CN84_RS06765 or CN84_RS11600 or CN84_RS13945 or CN84_RS09970). MetaNetX MNXR66729.
- Glycylleucine [extracellular space] + H+ [extracellular space] → Glycylleucine [cytosol] + H+ [cytosol]. Transport of Glycylleucine by the Apical Pept1 Amino Acid Transporters, encoded by CN84_RS11580 or CN84_RS11590 or (CN84_RS04590 or CN84_RS06765 or CN84_RS11600 or CN84_RS09970 or CN84_RS13945). MetaNetX MNXR100350.
- ATP [cytosol] + Glycyl-L-methionine [extracellular space] + H2O [cytosol] → ADP [cytosol] + Glycyl-L-methionine [cytosol] + H+ [cytosol] + phosphate [cytosol]. Glycyl-L-methionine transport via ABC system, encoded by CN84_RS11580 or CN84_RS11590 or (CN84_RS13945 or CN84_RS09970 or CN84_RS04590 or CN84_RS11600 or CN84_RS06765). MetaNetX MNXR66730.
- ATP [cytosol] + Glycylphenylalanine [extracellular space] + H2O [cytosol] → ADP [cytosol] + Glycylphenylalanine [cytosol] + H+ [cytosol] + phosphate [cytosol]. Glycyl-L-phenylalanine transport via ABC system, encoded by CN84_RS11580 or CN84_RS11590 or (CN84_RS04590 or CN84_RS11600 or CN84_RS06765 or CN84_RS09970 or CN84_RS13945). MetaNetX MNXR29610.
- ATP [cytosol] + Glycylproline [extracellular space] + H2O [cytosol] → ADP [cytosol] + Glycylproline [cytosol] + H+ [cytosol] + phosphate [cytosol]. Glycyl-L-proline transport via ABC system, encoded by CN84_RS11580 or CN84_RS11590 or (CN84_RS11600 or CN84_RS06765 or CN84_RS04590 or CN84_RS13945 or CN84_RS09970). MetaNetX MNXR27780.
- ATP [cytosol] + Glycyl-L-tyrosine [extracellular space] + H2O [cytosol] → ADP [cytosol] + Glycyl-L-tyrosine [cytosol] + H+ [cytosol] + phosphate [cytosol]. Glycyl-L-tyrosine transport via ABC system, encoded by CN84_RS11580 or CN84_RS11590 or (CN84_RS09970 or CN84_RS13945 or CN84_RS11600 or CN84_RS06765 or CN84_RS04590). MetaNetX MNXR29611.
- H2O [extracellular space] ⇌ H2O [cytosol]. H2O Transport via Diffusion, no gene assigned. MetaNetX MNXR98641.
- Hydrogen sulfide [extracellular space] ⇌ Hydrogen sulfide [cytosol]. h2s transport (diffusion), no gene assigned. MetaNetX MNXR31666.
- ATP [cytosol] + H2O [cytosol] + Protoheme [extracellular space] → ADP [cytosol] + H+ [cytosol] + Protoheme [cytosol] + phosphate [cytosol]. Heme transport via ABC system (EC 3.6.3.41), no gene assigned. MetaNetX MNXR76153.
- ATP [cytosol] + H2O [cytosol] + Hg2+ [cytosol] → ADP [cytosol] + H+ [cytosol] + Hg2+ [extracellular space] + phosphate [cytosol]. Mercury (Hg+2) ABC transporter, encoded by CN84_RS12930 or CN84_RS06200. MetaNetX MNXR2956.
- H+ [extracellular space] + L-histidine [extracellular space] ⇌ H+ [cytosol] + L-histidine [cytosol]. L-histidine reversible transport via proton symport, no gene assigned. MetaNetX MNXR2972.
- 4-Amino-5-hydroxymethyl-2-methylpyrimidine [extracellular space] + ATP [cytosol] + H2O [cytosol] → 4-Amino-5-hydroxymethyl-2-methylpyrimidine [cytosol] + ADP [cytosol] + H+ [cytosol] + phosphate [cytosol]. Hydroxymethylpyrimidine transport via ABC, encoded by 760848.3.631_26.peg or 760848.3.632_29.peg.
- ATP [cytosol] + H2O [cytosol] + L-isoleucine [extracellular space] → ADP [cytosol] + H+ [cytosol] + L-isoleucine [cytosol] + phosphate [cytosol]. L-isoleucine transport via ABC system, encoded by 760848.3.658_22.peg or 760848.3.660_23.peg or 760848.3.661_26.peg or 760848.3.662_25.peg or 760848.3.663.peg. MetaNetX MNXR3094.
- H+ [extracellular space] + L-isoleucine [extracellular space] ⇌ H+ [cytosol] + L-isoleucine [cytosol]. L-isoleucine reversible transport via proton symport, encoded by CN84_RS05735. MetaNetX MNXR3095.
- L-isoleucine [extracellular space] + Sodium [extracellular space] → L-isoleucine [cytosol] + Sodium [cytosol]. Transport of L-Isoleucine  via Sodium Symport, encoded by 760848.3.544_27.peg. MetaNetX MNXR100823.
- ATP [cytosol] + H2O [cytosol] + Chicory inulin [extracellular space] → ADP [cytosol] + H+ [cytosol] + Chicory inulin [cytosol] + phosphate [cytosol]. Inulin import through ABC transport system, no gene assigned.
- Lactose [extracellular space] + Phosphoenolpyruvate [cytosol] → Lactose 6-phosphate [cytosol] + Pyruvate [cytosol]. Lactose transport via PEP:Pyr PTS (EC 2.8.3.1), encoded by (CN84_RS08230 or CN84_RS05085) or (CN84_RS08235 or CN84_RS05075) or (CN84_RS08230 or CN84_RS05085). MetaNetX MNXR3198.
- ATP [cytosol] + H2O [cytosol] + L-leucine [extracellular space] → ADP [cytosol] + H+ [cytosol] + L-leucine [cytosol] + phosphate [cytosol]. L-leucine transport via ABC system, encoded by 760848.3.658_22.peg or 760848.3.660_23.peg or 760848.3.661_26.peg or 760848.3.662_25.peg or 760848.3.663.peg. MetaNetX MNXR3222.
- H+ [extracellular space] + L-leucine [extracellular space] ⇌ H+ [cytosol] + L-leucine [cytosol]. L-leucine reversible transport via proton symport, encoded by CN84_RS05735. MetaNetX MNXR3223.
- L-leucine [extracellular space] + Sodium [extracellular space] → L-leucine [cytosol] + Sodium [cytosol]. Transport of L-Leucine via Sodium Symport, encoded by 760848.3.544_27.peg. MetaNetX MNXR101056.
- H+ [extracellular space] + L-lysine [extracellular space] ⇌ H+ [cytosol] + L-lysine [cytosol]. L-lysine reversible transport via proton symport, encoded by 760848.3.391_28.peg. MetaNetX MNXR3355.
- H+ [extracellular space] + L-lactate [extracellular space] ⇌ H+ [cytosol] + L-lactate [cytosol]. L-Lactate Reversible Transport via Proton Symport, no gene assigned. MetaNetX MNXR101277.
- ATP [cytosol] + H2O [cytosol] + Maltohexaose [extracellular space] → ADP [cytosol] + H+ [cytosol] + Maltohexaose [cytosol] + phosphate [cytosol]. maltohexaose transport via ABC system, encoded by CN84_RS12965 or CN84_RS12970 or CN84_RS12960. MetaNetX MNXR55687.
- ATP [cytosol] + H2O [cytosol] + maltotriose [extracellular space] → ADP [cytosol] + H+ [cytosol] + maltotriose [cytosol] + phosphate [cytosol]. Maltotriose transport via ABC system (EC 3.6.3), encoded by unknown gene and CN84_RS12960 and CN84_RS12965 and CN84_RS12970. MetaNetX MNXR55689.
- ATP [cytosol] + H2O [cytosol] + Maltose [extracellular space] → ADP [cytosol] + H+ [cytosol] + Maltose [cytosol] + phosphate [cytosol]. maltose transport via ABC system (EC 3.6.3.19), encoded by ((CN84_RS11135 or CN84_RS11635) and (CN84_RS11625 or CN84_RS13230 or CN84_RS11125) and (CN84_RS11130 or CN84_RS03400 or CN84_RS11630)) or CN84_RS10230 or (CN84_RS12960 and CN84_RS12965 and CN84_RS12970). MetaNetX MNXR3403.
- Maltose [extracellular space] + Phosphoenolpyruvate [cytosol] → Maltose 6-phosphate [cytosol] + Pyruvate [cytosol]. maltose transport via PEP:Pyr PTS, encoded by CN84_RS06330 and unknown gene and CN84_RS06330 and CN84_RS08195. MetaNetX MNXR3404.
- ATP [cytosol] + H2O [cytosol] + mannotriose (beta-1,4) [extracellular space] → ADP [cytosol] + H+ [cytosol] + mannotriose (beta-1,4) [cytosol] + phosphate [cytosol]. mannotriose transport via ABC transporter, no gene assigned.
- D-Mannose [extracellular space] + Phosphoenolpyruvate [cytosol] → D-Mannose 6-phosphate [cytosol] + Pyruvate [cytosol]. D-mannose transport via PEP:Pyr PTS, encoded by CN84_RS04270 or (unknown gene and CN84_RS08195 and CN84_RS04280 and CN84_RS04275 and CN84_RS04280). MetaNetX MNXR3429.
- ATP [cytosol] + H2O [cytosol] + L-methionyl-L-alanine [extracellular space] → ADP [cytosol] + H+ [cytosol] + L-methionyl-L-alanine [cytosol] + phosphate [cytosol]. L-methionyl-L-alanine transport via ABC system, encoded by CN84_RS11580 or CN84_RS11590 or (CN84_RS13945 or CN84_RS09970 or CN84_RS11600 or CN84_RS06765 or CN84_RS04590). MetaNetX MNXR79907.
- ATP [cytosol] + H2O [cytosol] + D-Methionine [extracellular space] → ADP [cytosol] + H+ [cytosol] + D-Methionine [cytosol] + phosphate [cytosol]. D-methionine transport via ABC system, encoded by unknown gene and CN84_RS03725 and CN84_RS03710. MetaNetX MNXR3489.
- ATP [cytosol] + H2O [cytosol] + L-Methionine Sulfoxide [extracellular space] → ADP [cytosol] + H+ [cytosol] + L-Methionine Sulfoxide [cytosol] + phosphate [cytosol]. L-methionine S-oxide transport via ABC system, encoded by CN84_RS03710 and CN84_RS03725 and unknown gene. MetaNetX MNXR3496.
- ATP [cytosol] + H2O [cytosol] + L-methionine-R-sulfoxide [extracellular space] → ADP [cytosol] + H+ [cytosol] + L-methionine-R-sulfoxide [cytosol] + phosphate [cytosol]. L-methionine R-oxide transport via ABC system, encoded by unknown gene and CN84_RS03725 and CN84_RS03710. MetaNetX MNXR27805.
- ATP [cytosol] + H2O [cytosol] + L-methionine [extracellular space] → ADP [cytosol] + H+ [cytosol] + L-methionine [cytosol] + phosphate [cytosol]. L-methionine transport via ABC system, encoded by 760848.3.1233_23.peg or 760848.3.1247_23.peg or 760848.3.130_25.peg or 760848.3.132_23.peg or 760848.3.133_24.peg or 760848.3.1817_23.peg or 760848.3.412_26.peg or 760848.3.414_27.peg or 760848.3.415_28.peg or 760848.3.606_23.peg. MetaNetX MNXR3503.
- Menaquinone 7 [extracellular space] → Menaquinone 7 [cytosol]. Menaquinone secretion (menaquinone 7), no gene assigned. MetaNetX MNXR80882.
- D-Mannitol [extracellular space] + Phosphoenolpyruvate [cytosol] → D-Mannitol 1-phosphate [cytosol] + Pyruvate [cytosol]. mannitol transport via PEP:Pyr PTS, encoded by CN84_RS04735 and CN84_RS04745 and CN84_RS04735 and unknown gene and CN84_RS08195. MetaNetX MNXR38088.
- ATP [cytosol] + H2O [cytosol] + Mn2+ [extracellular space] → ADP [cytosol] + H+ [cytosol] + Mn2+ [cytosol] + phosphate [cytosol]. manganese transport via ABC system (EC 3.6.3.35), encoded by CN84_RS10500 and CN84_RS10490 and unknown gene and CN84_RS10495. MetaNetX MNXR19986.
- ATP [cytosol] + H2O [cytosol] + Nicotinate [extracellular space] → ADP [cytosol] + H+ [cytosol] + Nicotinate [cytosol] + phosphate [cytosol]. Nicotinic acid transport in via ABC transporter, encoded by 760848.3.1095.peg.
- H+ [extracellular space] + Sodium [cytosol] ⇌ H+ [cytosol] + Sodium [extracellular space]. Sodium Proton Antiporter (H:Na Is 1:1), encoded by CN84_RS05880 or (CN84_RS05880 and unknown gene). MetaNetX MNXR101803.
- H+ [cytosol] + Nicotinamide [cytosol] ⇌ H+ [extracellular space] + Nicotinamide [extracellular space]. Nicotinamide transport by proton symport reversible, no gene assigned. MetaNetX MNXR29121.
- Ammonium [extracellular space] ⇌ Ammonium [cytosol]. Transport of Ammonium ion (EC 3.2.1.18), no gene assigned. MetaNetX MNXR82602.
- NMN [extracellular space] → NMN [cytosol]. NMN permease, encoded by 760848.3.1711_8.peg. MetaNetX MNXR3830.
- O2 [extracellular space] → O2 [cytosol]. O2 transport in via diffusion, no gene assigned.
- ATP [cytosol] + H2O [cytosol] + Lead [cytosol] → ADP [cytosol] + H+ [cytosol] + Lead [extracellular space] + phosphate [cytosol]. Lead (Pb+2) ABC transporter, encoded by CN84_RS12930 or CN84_RS06200. MetaNetX MNXR94339.
- ATP [cytosol] + H2O [cytosol] + phosphate [extracellular space] → ADP [cytosol] + H+ [cytosol] + 2 phosphate [cytosol]. phosphate transport via ABC system (EC 3.6.3.27), encoded by (CN84_RS09450 or CN84_RS12850) and (CN84_RS12855 or CN84_RS09445) and (CN84_RS09430 or CN84_RS09435 or CN84_RS12865) and (CN84_RS12860 or CN84_RS09440). MetaNetX MNXR4293.
- ATP [cytosol] + H2O [cytosol] + (R)-Pantothenate [extracellular space] → ADP [cytosol] + H+ [cytosol] + phosphate [cytosol] + (R)-Pantothenate [cytosol]. Pantothenate transport via ECF transporter, no gene assigned.
- ATP [cytosol] + H2O [cytosol] + L-proline [extracellular space] → ADP [cytosol] + H+ [cytosol] + phosphate [cytosol] + L-proline [cytosol]. L-proline transport via ABC system, encoded by CN84_RS11455 or CN84_RS11450. MetaNetX MNXR4453.
- ATP [cytosol] + H2O [cytosol] + Putrescine [extracellular space] → ADP [cytosol] + H+ [cytosol] + phosphate [cytosol] + Putrescine [cytosol]. Putrescine-ABC transport (EC 3.6.3.31), encoded by CN84_RS09390 and unknown gene and CN84_RS09380 and CN84_RS09395 and unknown genes and CN84_RS09385. MetaNetX MNXR29076.
- ATP [cytosol] + H2O [cytosol] + Pyridoxine [extracellular space] → ADP [cytosol] + H+ [cytosol] + phosphate [cytosol] + Pyridoxine [cytosol]. Pyridoxine transport via ECF transporter, encoded by 760848.3.1481_18.peg.
- ATP [cytosol] + H2O [cytosol] + Ubiquinone-8 [extracellular space] → ADP [cytosol] + H+ [cytosol] + phosphate [cytosol] + Ubiquinone-8 [cytosol]. Ubiquinone-8 uptake via ABC transporter, no gene assigned.
- ATP [cytosol] + H2O [cytosol] + Raffinose [extracellular space] → ADP [cytosol] + H+ [cytosol] + phosphate [cytosol] + Raffinose [cytosol]. raffinose transport via ABC system (import), no gene assigned.
- H+ [extracellular space] + Riboflavin [extracellular space] ⇌ H+ [cytosol] + Riboflavin [cytosol]. riboflavin transport in via proton symport reversible, encoded by CN84_RS05130. MetaNetX MNXR4624.
- ATP [cytosol] + H2O [cytosol] + Riboflavin [extracellular space] → ADP [cytosol] + H+ [cytosol] + phosphate [cytosol] + Riboflavin [cytosol]. Riboflavin Transport (ATP Dependent), encoded by 760848.3.417.peg. MetaNetX MNXR104031.
- Phosphoenolpyruvate [cytosol] + Salicin [extracellular space] → Pyruvate [cytosol] + Salicin 6-phosphate [cytosol]. salicin transport via PEP:Pyr PTS, encoded by CN84_RS05520 and unknown gene and CN84_RS08195 and CN84_RS05520 and CN84_RS05520. MetaNetX MNXR55898.
- Phosphoenolpyruvate [cytosol] + D-glucitol [extracellular space] → Pyruvate [cytosol] + D-Sorbitol 6-phosphate [cytosol]. D sorbitol transport via PEPPyr PTS, encoded by unknown genes and CN84_RS08195 and unknown genes. MetaNetX MNXR4785.
- H+ [extracellular space] + sulfate [extracellular space] ⇌ H+ [cytosol] + sulfate [cytosol]. sulfate transport in via proton symport, no gene assigned. MetaNetX MNXR4870.
- ATP [cytosol] + H2O [cytosol] + Spermidine [extracellular space] → ADP [cytosol] + H+ [cytosol] + phosphate [cytosol] + Spermidine [cytosol]. spermidine transport via ABC system (EC 3.6.3.31), encoded by CN84_RS09385 and unknown genes and CN84_RS09390 and unknown gene and CN84_RS09380 and CN84_RS09395. MetaNetX MNXR29075.
- ATP [cytosol] + H2O [cytosol] + Stachyose [extracellular space] → ADP [cytosol] + H+ [cytosol] + phosphate [cytosol] + Stachyose [cytosol]. stachyose transport via ABC system (import), no gene assigned.
- H+ [extracellular space] + Succinate [extracellular space] ⇌ H+ [cytosol] + Succinate [cytosol]. succinate transport via proton symport, no gene assigned. MetaNetX MNXR4949.
- Phosphoenolpyruvate [cytosol] + Sucrose [extracellular space] → Pyruvate [cytosol] + Sucrose 6-phosphate [cytosol]. sucrose transport via PEP:Pyr PTS (EC 2.7.1.69), encoded by CN84_RS10855 and CN84_RS08195 and unknown gene and CN84_RS10855. MetaNetX MNXR4963.
- ATP [cytosol] + H2O [cytosol] + Thiamin [extracellular space] → ADP [cytosol] + H+ [cytosol] + phosphate [cytosol] + Thiamin [cytosol]. thiamine transport via ABC system, encoded by 760848.3.2073_25.peg or 760848.3.2074_43.peg or 760848.3.2075_44.peg. MetaNetX MNXR5051.
- H+ [extracellular space] + L-threonine [extracellular space] ⇌ H+ [cytosol] + L-threonine [cytosol]. L-threonine reversible transport via proton symport, no gene assigned. MetaNetX MNXR5067.
- H+ [extracellular space] + Trimethylamine N-oxide [extracellular space] ⇌ H+ [cytosol] + Trimethylamine N-oxide [cytosol]. Trimethylamine N-oxide transport via proton symport, reversible, no gene assigned.
- H+ [extracellular space] + trimethylamine [extracellular space] ⇌ H+ [cytosol] + trimethylamine [cytosol]. Trimethylamine transport via proton symport, reversible, no gene assigned.
- Phosphoenolpyruvate [cytosol] + Trehalose [extracellular space] → Pyruvate [cytosol] + alpha,alpha-Trehalose 6-phosphate [cytosol]. trehalose transport via PEP:Pyr PTS (EC 2.7.1.69), encoded by CN84_RS11560 and CN84_RS11560 and CN84_RS08195 and unknown gene. MetaNetX MNXR5126.
- H+ [extracellular space] + uracil [extracellular space] → H+ [cytosol] + uracil [cytosol]. uracil transport in via proton symport, encoded by CN84_RS08695.
- ATP [cytosol] + H2O [cytosol] + L-valine [extracellular space] → ADP [cytosol] + H+ [cytosol] + phosphate [cytosol] + L-valine [cytosol]. L-valine transport via ABC system, encoded by 760848.3.658_22.peg or 760848.3.660_23.peg or 760848.3.661_26.peg or 760848.3.662_25.peg or 760848.3.663.peg. MetaNetX MNXR5322.
- H+ [extracellular space] + L-valine [extracellular space] ⇌ H+ [cytosol] + L-valine [cytosol]. L-valine reversible transport via proton symport, encoded by CN84_RS05735. MetaNetX MNXR5323.
- Sodium [extracellular space] + L-valine [extracellular space] → Sodium [cytosol] + L-valine [cytosol]. L-Valine Transport in via Sodium Symport, encoded by 760848.3.544_27.peg. MetaNetX MNXR105189.
- H+ [extracellular space] + Xanthine [extracellular space] → H+ [cytosol] + Xanthine [cytosol]. xanthine transport in via proton symport, encoded by 760848.3.1698.peg.
- ATP [cytosol] + H2O [cytosol] + aldehydo-D-xylose [extracellular space] → ADP [cytosol] + H+ [cytosol] + phosphate [cytosol] + aldehydo-D-xylose [cytosol]. D-xylose transport via ABC system, no gene assigned. MetaNetX MNXR79874.
- formaldehyde [extracellular space] ⇌ formaldehyde [cytosol]. Free Diffusion, no gene assigned. MetaNetX MNXR99238.
- Chloride [extracellular space] ⇌ Chloride [cytosol]. Major Facilitator(MFS) TCDB:2.A.1.14.6, no gene assigned. MetaNetX MNXR1218.
- 7-Aminoclonazepam [extracellular space] ⇌ 7-Aminoclonazepam [cytosol]. 7-Aminoclonazepam transport, reversible, hypothetical reaction, no gene assigned.
- 7-Amino Nitrozepam [extracellular space] ⇌ 7-Amino Nitrozepam [cytosol]. 7-Amino Nitrozepam transport, reversible, hypothetical reaction, no gene assigned.
- Chloramphenicol [extracellular space] ⇌ Chloramphenicol [cytosol]. Chloramphenicol transport, reversible, hypothetical reaction, no gene assigned.
- Clonazepam [extracellular space] ⇌ Clonazepam [cytosol]. Clonazepam transport, reversible, hypothetical reaction, no gene assigned.
- Nitrosochloramphenicol [extracellular space] ⇌ Nitrosochloramphenicol [cytosol]. Nitrosochloramphenicol transport, reversible, hypothetical reaction, no gene assigned.
- Nitrazepam, Benzalin, Neozepam [extracellular space] ⇌ Nitrazepam, Benzalin, Neozepam [cytosol]. Nitrazepam transport, reversible, hypothetical reaction, no gene assigned.
- ATP [cytosol] + Cu2+ [extracellular space] + H2O [cytosol] → ADP [cytosol] + Cu2+ [cytosol] + H+ [cytosol] + phosphate [cytosol]. Copper transport via ABC system (EC 3.6.3.4), encoded by CN84_RS12930 or CN84_RS06200. MetaNetX MNXR19990.
- ATP [cytosol] + Cu2+ [cytosol] + H2O [cytosol] → ADP [cytosol] + Cu2+ [extracellular space] + H+ [cytosol] + phosphate [cytosol]. Copper export via ATPase (EC 3.6.3, 3.6.3.4), encoded by CN84_RS06200 or CN84_RS12930. MetaNetX MNXR19990.
- ATP [cytosol] + H2O [cytosol] + magnesium [extracellular space] → ADP [cytosol] + H+ [cytosol] + magnesium [cytosol] + phosphate [cytosol]. magnesium transport via ABC system (EC 3.6.3.2), no gene assigned. MetaNetX MNXR3513.
- magnesium [cytosol] ⇌ magnesium [extracellular space]. magnesium transport in/out via permease (no H+), encoded by CN84_RS03825 or CN84_RS11000. MetaNetX MNXR3516.

Subsystem: Transport, extracellular